Central Metabolism in an organism or community that the file does not name
Subsystem of SRR9220747.asm1 (Gibbons-Lab/2021_microbiome_course_data), a genome-scale metabolic model of an organism or community that the file does not name. It holds 3 reactions and 3 genes.
The model file names no subsystems; reactions are grouped by the subsystem or pathway that their identifiers have in BiGG, VMH, KEGG or MetaCyc, so a group may be only a fragment of its pathway.

- 3-Hydroxypropanal + H+ + Nicotinamide adenine dinucleotide - reduced <=> 1,3-Propanediol + Nicotinamide adenine dinucleotide in the cytosol. 1,3-propanediol dehydrogenase (EC 1.1.1.202), encoded by k141_4_69.
- 2 H+ [periplasm] + Menaquinone 8 [cytosol] + Succinate [cytosol] => Fumarate [cytosol] + 2 H+ [cytosol] + Menaquinol 8 [cytosol]. Fumarate reductase / succinate dehydrogenase (irreversible) (periplasmic, membrane potential dissipating), encoded by k141_33_139.
- ATP + Phosphate + Pyruvate => AMP + H+ + Phosphoenolpyruvate + Diphosphate in the cytosol. Pyruvate,phosphate dikinase. (EC 2.7.9.1), encoded by k141_23_227.